One subsystem of SRR9221975.asm1 (Gibbons-Lab/2021_microbiome_course_data), a genome-scale metabolic model of an organism or community that the file does not name: 14 reactions and 8 genes.
The model file names no subsystems; reactions are grouped by the subsystem or pathway that their identifiers have in BiGG, VMH, KEGG or MetaCyc, so a group may be only a fragment of its pathway.

1. Allantoinase, EC 3.5.2.5
   Allantoin + H2O → Allantoate + H+  (cytosol)
   Genes: k79_99_39

2. L-glutamate ferredoxin oxidoreductase, EC 1.4.7.1
   2-Oxoglutarate + 2 Reduced ferredoxin + L-Glutamine + 2 H+ → 2 Oxidized ferredoxin + 2 L-Glutamate  (cytosol)
   Genes: k79_136_23

3. Carboxylic acid dissociation
   CO2 + H2O ⇌ Carbonic acid  (cytosol)
   Genes: k79_52_37

4. NADH:flavorubredoxin oxidoreductase, EC 1.7.1.14
   H+ + NADH + 2 Nitric oxide → H2O + Nitrous oxide + NAD+  (cytosol)
   Genes: k79_3_1 or k79_99_49

5. Nitrous oxide reductase (nadh), EC 1.7.99.6
   H+ + Nitrous oxide + NADH → H2O + Nitrogen + NAD+  (cytosol)
   Genes: k79_63_45

6. Nitric oxide dioxygenase, EC 1.14.12.17
   NADH + 2 Nitric oxide + 2 O2 → H+ + NAD+ + 2 Nitrate  (cytosol)
   Genes: k79_68_19

7. Ferredoxin-nitrate reductase, EC 1.7.7.2
   2 Reduced ferredoxin + 2 H+ + Nitrate → 2 Oxidized ferredoxin + H2O + Nitrite  (cytosol)
   Genes: k79_5_192

8. Nitrite Reductase (NADPH), EC 1.7.1.4
   5 H+ + 3 NADPH + Nitrite → 2 H2O + 3 NADP+ + Ammonium  (cytosol)
   Genes: k79_99_49

9. Nitrite reductase (NADH)
   4 H+ + 3 NADH + Nitrite → H2O + 3 NAD+ + Ammonium hydroxide  (cytosol)
   Genes: k79_99_49

10. Nitrite reductase (NADPH), EC 1.7.1.4
   4 H+ + 3 NADPH + Nitrite → H2O + 3 NADP+ + Ammonium hydroxide  (cytosol)
   Genes: k79_99_49

11. Nitrate reductase (NADH), EC 1.7.1.1, 1.7.1.2
   H+ + NADH + Nitrate → H2O + NAD+ + Nitrite  (cytosol)
   Genes: k79_5_192

12. Nitric oxide dioxygenase, EC 1.14.12.17
   NADPH + 2 Nitric oxide + 2 O2 → H+ + NADP+ + 2 Nitrate  (cytosol)
   Genes: k79_68_19

13. Nitrite Reductase (Ubiquinole-8, periplasm)
   2 H+ [periplasm] + Nitrite [periplasm] + 3 Ubiquinol-8 [cytosol] → 2 H2O [periplasm] + Ammonium [periplasm] + 3 Ubiquinone-8 [cytosol]

14. Ureidoglycolate hydrolase, EC 3.5.1.116, 3.5.3.19
   H2O + 2 H+ + (-)-Ureidoglycolate → CO2 + Glyoxylate + 2 Ammonium  (cytosol)

Genes: k79_99_39, k79_136_23, k79_52_37, k79_63_45, k79_5_192, k79_3_1, k79_99_49, k79_68_19

Subsystem: Nitrogen metabolism